Bacteroidota (hariszaf/metabolic_toy_model): Citrate cycle (TCA cycle)
Organism: an organism or community that the file does not name
11 reactions and 11 genes.
The model file names no subsystems; reactions are grouped by the subsystem or pathway that their identifiers have in BiGG, VMH, KEGG or MetaCyc, so a group may be only a fragment of its pathway.

- NAD + L-Malate <-> NADH + Oxaloacetate + H+ in the cytosol. (S)-malate:NAD+ oxidoreductase (EC 1.1.1.299, 1.1.1.37), encoded by ENSB:4DeExW31zgcIYyB.
- H2O + Acetyl-CoA + Oxaloacetate -> CoA + H+ + Citrate in the cytosol. acetyl-CoA:oxaloacetate C-acetyltransferase (thioester-hydrolysing) (EC 2.3.3.1, 2.3.3.16, 2.3.3.3), encoded by ENSB:fzvWx4DXlo4pulP.
- Citrate <-> H2O + cis-Aconitate in the cytosol. citrate hydro-lyase (cis-aconitate-forming) (EC 4.2.1.3, 4.2.1.4), encoded by ENSB:3e4O18GLpoyCIDK or ENSB:uwfImjtLSGD15VD.
- Isocitrate <-> H2O + cis-Aconitate in the cytosol. isocitrate hydro-lyase (cis-aconitate-forming) (EC 4.2.1.3), encoded by ENSB:3e4O18GLpoyCIDK or ENSB:uwfImjtLSGD15VD.
- ATP + CoA + Succinate -> ADP + Phosphate + Succinyl-CoA in the cytosol. Succinate:CoA ligase (ADP-forming) (EC 6.2.1.5), encoded by ENSB:H8BG7WnuECCy-qU and ENSB:he0mxpQhLjmwaqR.
- Succinyl-CoA + Dihydrolipoamide <-> CoA + S-Succinyldihydrolipoamide in the cytosol. succinyl-CoA:enzyme N6-(dihydrolipoyl)lysine S-succinyltransferase (EC 2.3.1.61), encoded by ENSB:gup6POzeNDl9Dgg.
- Lipoamide + 3-Carboxy-1-hydroxypropyl-ThPP <-> TPP + S-Succinyldihydrolipoamide in the cytosol. 3-Carboxy-1-hydroxypropyl-ThPP:lipoamde (EC 1.2.4.2), encoded by ENSB:ko8Ea-L6zTC7S6J.
- 2-Oxoglutarate + TPP + H+ -> CO2 + 3-Carboxy-1-hydroxypropyl-ThPP in the cytosol. 2-Oxoglutarate:Thiamin diphosphate 2-oxidoreductase(decarboxylating (EC 1.2.4.2), encoded by ENSB:ko8Ea-L6zTC7S6J.
- L-Malate <-> H2O + Fumarate in the cytosol. (S)-malate hydro-lyase (fumarate-forming) (EC 4.2.1.2), encoded by ENSB:E6jpPceMJ8PTXWN or ENSB:Ds43SA1fFe8_w6J.
- NADP + Isocitrate <-> NADPH + H+ + Oxalosuccinate in the cytosol. Isocitrate:NADP+ oxidoreductase (decarboxylating) (EC 1.1.1.42), encoded by ENSB:XjdU_IBRzRWy_Ah.
- H+ + Oxalosuccinate -> CO2 + 2-Oxoglutarate in the cytosol. oxalosuccinate carboxy-lyase (2-oxoglutarate-forming) (EC 1.1.1.42, 4.1.1.-), encoded by ENSB:XjdU_IBRzRWy_Ah.

Genes: ENSB:XjdU_IBRzRWy_Ah, ENSB:ko8Ea-L6zTC7S6J, ENSB:gup6POzeNDl9Dgg, ENSB:4DeExW31zgcIYyB, ENSB:H8BG7WnuECCy-qU, ENSB:he0mxpQhLjmwaqR, ENSB:E6jpPceMJ8PTXWN, ENSB:Ds43SA1fFe8_w6J, ENSB:3e4O18GLpoyCIDK, ENSB:uwfImjtLSGD15VD, ENSB:fzvWx4DXlo4pulP